A KEGG organism pathway
Organism: Burkholderia sp. CCGE1001 (Prokaryotes > Bacteria > Betaproteobacteria > Burkholderia)
Derived from the reference map by orthology, which does not show that the pathway is active here.

[Reaction sequence 1]
1. CO2 + D-Ribulose 1,5-bisphosphate => 3-Phospho-D-glycerate. D-Ribulose 1,5-bisphosphate + CO2 + H2O <=> 2 3-Phospho-D-glycerate (R00024, EC 4.1.1.39). Catalysed by ribulose-bisphosphate carboxylase large chain: BC1001_3963; ribulose-bisphosphate carboxylase small chain: BC1001_3962.
2. 3-Phospho-D-glycerate => 3-Phospho-D-glyceroyl phosphate. ATP + 3-Phospho-D-glycerate <=> ADP + 3-Phospho-D-glyceroyl phosphate (R01512, EC 2.7.2.3). Catalysed by phosphoglycerate kinase: BC1001_2925.
3. 3-Phospho-D-glyceroyl phosphate => D-Glyceraldehyde 3-phosphate. D-Glyceraldehyde 3-phosphate + Orthophosphate + NAD+ <=> 3-Phospho-D-glyceroyl phosphate + NADH + H+ (R01061, EC 1.2.1.12). Catalysed by glyceraldehyde 3-phosphate dehydrogenase (phosphorylating): BC1001_3033.
4. D-Glyceraldehyde 3-phosphate <=> Glycerone phosphate (R01015, EC 5.3.1.1). Catalysed by triosephosphate isomerase (TIM): BC1001_1082.
5. D-Glyceraldehyde 3-phosphate + Glycerone phosphate => D-Fructose 1,6-bisphosphate. D-Fructose 1,6-bisphosphate <=> Glycerone phosphate + D-Glyceraldehyde 3-phosphate (R01068, EC 4.1.2.13). Catalysed by fructose-bisphosphate aldolase, class I: BC1001_3634; fructose-bisphosphate aldolase, class II: BC1001_2923, BC1001_3957.
6. D-Fructose 1,6-bisphosphate => D-Fructose 6-phosphate. D-Fructose 1,6-bisphosphate + H2O <=> D-Fructose 6-phosphate + Orthophosphate (R00762, EC 3.1.3.11). Catalysed by fructose-1,6-bisphosphatase I / sedoheptulose-1,7-bisphosphatase: BC1001_3960; fructose-1,6-bisphosphatase I: BC1001_2699.
7. D-Fructose 6-phosphate + D-Glyceraldehyde 3-phosphate <=> D-Erythrose 4-phosphate + D-Xylulose 5-phosphate (R01067, EC 2.2.1.1). Catalysed by transketolase: BC1001_3034, BC1001_3437, BC1001_3438, BC1001_3653, BC1001_3958, BC1001_5109, BC1001_5110, BC1001_5956.
8. D-Erythrose 4-phosphate + Glycerone phosphate => Sedoheptulose 1,7-bisphosphate. Sedoheptulose 1,7-bisphosphate <=> Glycerone phosphate + D-Erythrose 4-phosphate (R01829, EC 4.1.2.13). Catalysed by fructose-bisphosphate aldolase, class I: BC1001_3634; fructose-bisphosphate aldolase, class II: BC1001_2923, BC1001_3957.
9. From the product of step 7: D-Erythrose 4-phosphate + D-Fructose 6-phosphate => Sedoheptulose 7-phosphate + D-Glyceraldehyde 3-phosphate. Sedoheptulose 7-phosphate + D-Glyceraldehyde 3-phosphate <=> D-Erythrose 4-phosphate + D-Fructose 6-phosphate (R08575, EC 2.2.1.2). Catalysed by transaldolase: BC1001_0939.
10. From the product of step 8: Sedoheptulose 1,7-bisphosphate => Sedoheptulose 7-phosphate. Sedoheptulose 1,7-bisphosphate + H2O <=> Sedoheptulose 7-phosphate + Orthophosphate (R01845, EC 3.1.3.11, 3.1.3.37). Catalysed by fructose-1,6-bisphosphatase I / sedoheptulose-1,7-bisphosphatase: BC1001_3960.
11. Sedoheptulose 7-phosphate + D-Glyceraldehyde 3-phosphate <=> D-Ribose 5-phosphate + D-Xylulose 5-phosphate (R01641, EC 2.2.1.1). Catalysed by transketolase: BC1001_3034, BC1001_3437, BC1001_3438, BC1001_3653, BC1001_3958, BC1001_5109, BC1001_5110, BC1001_5956.
12. D-Ribose 5-phosphate <=> D-Ribulose 5-phosphate (R01056, EC 5.3.1.6). Catalysed by ribose 5-phosphate isomerase A: BC1001_1931.
13. From the product of step 11: D-Xylulose 5-phosphate => D-Ribulose 5-phosphate. D-Ribulose 5-phosphate <=> D-Xylulose 5-phosphate (R01529, EC 5.1.3.1). Catalysed by ribulose-phosphate 3-epimerase: BC1001_3133.
14. D-Ribulose 5-phosphate => D-Ribulose 1,5-bisphosphate. ATP + D-Ribulose 5-phosphate <=> ADP + D-Ribulose 1,5-bisphosphate (R01523, EC 2.7.1.19). Catalysed by phosphoribulokinase: BC1001_3959.

[Reaction sequence 2]
1. Phosphoenolpyruvate + CO2 => Oxaloacetate. Orthophosphate + Oxaloacetate <=> H2O + Phosphoenolpyruvate + CO2 (R00345, EC 4.1.1.31). Catalysed by phosphoenolpyruvate carboxylase: BC1001_0820.
2. Oxaloacetate => (S)-Malate. (S)-Malate + NAD+ <=> Oxaloacetate + NADH + H+ (R00342, EC 1.1.1.37). Catalysed by malate dehydrogenase: BC1001_4885.

[Further reactions]
  (S)-Malate <=> Pyruvate + CO2. (S)-Malate + NADP+ <=> Pyruvate + CO2 + NADPH + H+ (R00216, EC 1.1.1.40). Catalysed by malate dehydrogenase (oxaloacetate-decarboxylating)(NADP+): BC1001_3040, BC1001_3311.

Name of this pathway: Carbon fixation in photosynthetic organisms - Burkholderia sp. CCGE1001
KEGG pathway bug00710
Class: Metabolism > Energy metabolism

[Modules complete in this genome]
  CAM (Crassulacean acid metabolism), dark (M00168)
  Reductive pentose phosphate cycle (Calvin cycle) (M00165)
